EMBL GEMs Megasphaera genomosp type 1 str 28L, a genome-scale metabolic model of Megasphaera genomosp type 1 str 28L: subsystems with one or two reactions
The model file names no subsystems; reactions are grouped by the subsystem or pathway that their identifiers have in BiGG, VMH, KEGG or MetaCyc, so a group may be only a fragment of its pathway.

PHAs Metabolism
1. 3 Hydroxyacyl ACPCoA Transacylase (3HAACOAT100)
   (R)-3-Hydroxydecanoyl-[acyl-carrier protein] + CoA <-> Acyl carrier protein + (R)-Hydroxydecanoyl-CoA  (cytosol)
2. 3R  3 Hydroxyacyl CoANADP oxidoreductase (RHACOAR100), EC 1.1.1.36
   3-Oxodecanoyl-CoA + H+ + NADPH <-> NADP+ + (R)-Hydroxydecanoyl-CoA  (cytosol)

Aromatic Compounds Degradation, B Ketoadipate pathway
1. 3-oxoadipate CoA-transferase (3OADPCOAT), EC 2.8.3.6
   Succinyl-CoA + 3-Oxoadipate -> 3-Oxoadipyl-CoA + Succinate  (cytosol)

Benzoate degradation
1. 3-oxoadipyl-CoA thiolase (3OXCOAT), EC 2.3.1.174
   CoA + 3-Oxoadipyl-CoA -> Acetyl-CoA + Succinyl-CoA  (cytosol)
   Genes: WP_009369655.1

Butanoate metabolism
1. 4-hydroxybutanoyl-CoA dehydratase (4HBCOAH)
   4-Hydroxybutanoyl-CoA -> H2O + Vinylacetyl-CoA  (cytosol)
   Genes: WP_009381326.1
2. HCO3 equilibration reaction (HCO3E), EC 4.2.1.1
   CO2 + H2O <-> H+ + Bicarbonate  (cytosol)
   Genes: WP_009369474.1 or WP_009369694.1 (can also be spontaneous)

Aminosugars metabolism
1. Phosphoacetylglucosamine mutase (ACGAMPM), EC 5.4.2.3
   N-Acetyl-D-glucosamine 6-phosphate <-> N-Acetyl-D-glucosamine 1-phosphate  (cytosol)

Nucleotides
1. Adenylate kinase (d form) (ADKd)
   DAMP + DATP <-> 2 DADP  (cytosol)
   Genes: WP_009369636.1

Purine metabolism (De novo)
1. Phosphoribosylaminoimidazole carboxylase  ATP dependent (AIRC1)
   5-amino-1-(5-phospho-D-ribosyl)imidazole + ATP + CO2 + H2O -> 5-amino-1-(5-phospho-D-ribosyl)imidazole-4-carboxylate + ADP + 2 H+ + Phosphate  (cytosol)

ATP-driven transport
1. L-arginine transport via ABC system (ARGabc), EC 3.6.3.21
   ATP [cytosol] + H2O [cytosol] + L-Arginine [extracellular space] -> ADP [cytosol] + L-Arginine [cytosol] + H+ [cytosol] + Phosphate [cytosol]
   Genes: WP_007390521.1 and WP_007390900.1 and WP_007391626.1

Alternate Carbon and Nitrogen source, Amines and Polyamines Metabolism
1. Betaine-aldehyde dehydrogenase (BETALDHy), EC 1.2.1.8
   Betaine aldehyde + H2O + NADP+ -> Glycine betaine + 2 H+ + NADPH  (cytosol)

Fatty acid synthesis
1. Fatty acid biosynthesis (n-C10:0) (C100SN)
   Acetoacetyl-ACP + 11 H+ + 3 Malonyl-[acyl-carrier protein] + 8 NADPH -> 3 Acyl carrier protein + 3 CO2 + Decanoyl-ACP (n-C10:0ACP) + 4 H2O + 8 NADP+  (cytosol)
2. Fatty acid biosynthesis (n-C20:0) (FASC200ACP)
   3 H+ + Malonyl-[acyl-carrier protein] + 2 NADPH + Octadecanoyl-ACP (n-C18:0ACP) -> Acyl carrier protein + CO2 + H2O + 2 NADP+ + Eicosanoyl-ACP (n-C20:0)  (cytosol)

Other Amino Acid Metabolism
1. Choline dehydrogenase (CHOLD), EC 1.1.1.1
   Choline + NAD+ -> Betaine aldehyde + H+ + NADH  (cytosol)
   Genes: WP_007391819.1

Secondary transporters
1. Chorismate transport inout via proton symport (CHORt2)
   H+ [extracellular space] + Chorismate [extracellular space] <-> Chorismate [cytosol] + H+ [cytosol]

Glycerolipid metabolism
1. Dihydroxyacetone kinase (DHAK), EC 2.7.1.29
   ATP + Dihydroxyacetone -> ADP + Dihydroxyacetone phosphate + H+  (cytosol)
   Genes: WP_007391103.1

Folate biosynthesis
1. Dihydroneopterin aldolase (DHNPA_1)
   Dihydroneopterin -> Glycolaldehyde + 2 Amino 4 hydroxy 6 hydroxymethyl 7 8 dihydropteridine  (cytosol)
   Genes: WP_007391416.1 or WP_007391454.1
2. Dihydropteroate synthase (DHPS)
   4-Aminobenzoate + 2 Amino 4 hydroxy 6 hydroxymethyl 7 8 dihydropteridine -> Dihydropteroate + H2O  (cytosol)
   Genes: WP_009381525.1

Polyprenyl Metabolism
1. Decaprenyl synthase (DPPS), EC 2.5.1.91
   Farnesyl diphosphate + 7 Isopentenyl diphosphate -> 7 Diphosphate + All trans Decaprenyl diphosphate  (cytosol)
   Genes: WP_009369961.1
2. Undecaprenyl-diphosphate synthase (UDPDPS)
   Isopentenyl diphosphate + All trans Decaprenyl diphosphate -> Diphosphate + Undecaprenyl diphosphate  (cytosol)
   Genes: WP_009369961.1

Glycolysis
1. GADktpp, EC 1.1.99.3
   FAD [cytosol] + D-Gluconate [periplasm] <-> FADH2 [cytosol] + 2-Dehydro-D-gluconate [periplasm]

Galactose metabolism
1. Galactose 1 phosphate uridylyltransferase (GALT), EC 2.7.7.64
   Alpha-D-Galactose 1-phosphate + H+ + UTP <-> Diphosphate + UDPgalactose  (cytosol)

Glucan Metabolism
1. Glucan hydrolysis by beta-1,4- and beta-1,3 glucosidase (GLS2)
   5 H2O + Beta-1,3/1,4-glucan (Barley, n=6, Glc beta1->3,4 Glc) -> 6 D-Glucose  (cytosol)

Glyoxylate and dicarboxylate metabolism
1. Glycolate oxidase (GLYCTO1), EC 1.1.3.15
   Glycolate + O2 -> Glyoxylate + Hydrogen peroxide  (cytosol)
   Genes: WP_007391287.1 or WP_009381468.1

Carbohydrates and related molecules
1. Gluconokinase (GNKr), EC 2.7.1.12
   ATP + D Gluconate -> 6-Phospho-D-gluconate + ADP + H+  (cytosol)
   Genes: WP_007390543.1
2. Methyl cis aconitase (MCA)
   2-Methylcitrate <-> Methylisocitrate  (cytosol)

Glutathione metabolism
1. Glutathione peridoxase (GTHPi), EC 1.11.1.9
   2 Reduced glutathione + Hydrogen peroxide -> Oxidized glutathione + 2 H2O  (cytosol)
   Genes: WP_009369697.1

Nitrite metabolism
1. Hydroxylamine reductase (HAMR), EC 1.7.99.1
   2 H+ + NADH + Hydroxylamine -> H2O + NAD+ + Ammonium  (cytosol)
   Genes: WP_007391516.1

Citrate cycle (TCA cycle)
1. Isocitrate dehydrogenase (NAD) (ICDHx), EC 1.1.1.41
   Isocitrate + NAD+ <-> 2-Oxoglutarate + CO2 + NADH  (cytosol)
   Genes: WP_009369602.1

Nicotinate and nicotinamide metabolism
1. NAPRTase (NAPRT), EC 2.4.2.11
   H+ + Nicotinate + 5-Phospho-alpha-D-ribose 1-diphosphate -> Nicotinate D-ribonucleotide + Diphosphate  (cytosol)
   Genes: WP_009369781.1

Nitrogen metabolism
1. Nitric oxide reductase (rubredoxin) (NORRDX)
   2 H+ + 2 Nitric oxide + 2 Rubredoxin reduced -> H2O + Nitrous oxide + 2 Rubredoxin oxidized  (cytosol)
   Genes: WP_007390360.1 and WP_007391669.1
2. Nitrite Reductase (Menaquinole-8, periplasm) (NTRIR4pp)
   3 Menaquinol 8 [cytosol] + 2 H+ [periplasm] + Nitrite [periplasm] -> 3 Menaquinone 8 [cytosol] + 2 H2O [periplasm] + Ammonium [periplasm]

Biomass and maintenance functions
1. Nucleoside-triphosphatase (ATP) (NTP1), EC 3.6.4.9
   ATP + H2O -> ADP + H+ + Phosphate  (cytosol)
   Genes: WP_009369777.1 or WP_009381372.1 or WP_009381472.1
2. ATP maintenance requirement (ATPM), EC 3.6.1.15, 3.6.1.3, 3.6.1.5
   ATP + H2O -> ADP + H+ + Phosphate  (cytosol)
   Genes: none (spontaneous)

Nitrate Reduction Pathway
1. Nitrite Reductase (hydroxylamine forming) (NTRIR5)
   5 H+ + Nitrite + 2 Ferredoxin (reduced form 4:2) -> H2O + 2 Ferredoxin (oxidized form 4:2) + Hydroxylamine  (cytosol)

TCA cycle
1. Pyruvate carboxylase (PC), EC 6.4.1.1
   ATP + Bicarbonate + Pyruvate -> ADP + H+ + Oxaloacetate + Phosphate  (cytosol)
   Genes: WP_009369495.1 or WP_009369540.1

Propanoate metabolism
1. Propionyl-CoA carboxylase (PPCOAC), EC 6.4.1.3
   ATP + Bicarbonate + Propanoyl-CoA -> ADP + H+ + (S)-Methylmalonyl-CoA + Phosphate  (cytosol)
   Genes: WP_007390771.1 and WP_009369495.1

Respiration
1. Polyphosphate kinase (PPK2r)
   ATP + Diphosphate -> ADP + Inorganic triphosphate  (cytosol)
   Genes: WP_009369626.1

Nucleotides and nucleic acids
1. Phosphoribosylaminoimidazole synthetase (PRAIS_1), EC 6.3.3.1
   ATP + 2-(Formamido)-N1-(5-phospho-D-ribosyl)acetamidine -> ADP + 5-amino-1-(5-phospho-D-ribosyl)imidazole + H+ + Phosphate  (cytosol)
   Genes: WP_009369421.1

Histidine metabolism
1. Phosphoribosylpyrophosphate synthetase (PRPPS), EC 2.7.6.1
   ATP + Alpha-D-Ribose 5-phosphate <-> AMP + H+ + 5-Phospho-alpha-D-ribose 1-diphosphate  (cytosol)
   Genes: WP_007391545.1

Pentose and glucuronate interconversions
1. RBK Dr (RBK_Dr), EC 2.7.1.16, 2.7.1.47
   ATP + D-Ribulose -> ADP + H+ + D-Ribulose 5-phosphate  (cytosol)

Oxidoreduction of electron transfer metabolites
1. Succinyl-coA reductase (NADPH) (SSCOARy), EC 1.2.1.76
   H+ + NADPH + Succinyl-CoA <-> CoA + NADP+ + Succinic semialdehyde  (cytosol)

Cofactor and Prosthetic Group Metabolism
1. Hydrogen peroxide reductase (thioredoxin) (THIORDXi), EC 1.11.1.16
   Hydrogen peroxide + Reduced thioredoxin -> 2 H2O + Oxidized thioredoxin  (cytosol)
   Genes: WP_009369697.1

Thiamine metabolism
1. Thiaminase (TMN), EC 3.5.99.2
   H2O + Thiamin -> 4-Amino-5-hydroxymethyl-2-methylpyrimidine + 4-Methyl-5-(2-hydroxyethyl)-thiazole + H+  (cytosol)

Tryptophan metabolism
1. Tryptophan transaminase (TRPTA), EC 2.6.1.27
   2-Oxoglutarate + L-Tryptophan <-> L-Glutamate + Indolepyruvate  (cytosol)
   Genes: WP_007390436.1 or WP_007391321.1 or WP_009369482.1 or WP_009369915.1

Aminosugar metabolism
1. UDP-N-acetyl-D-glucosamine 2-epimerase (Hydrolysis) (UAG2EMA), EC 5.1.3.7
   H2O + UDP-N-acetyl-D-glucosamine -> N-Acetyl-D-mannosamine + H+ + UDP  (cytosol)
   Genes: WP_007391197.1

UREA CYCLE
1. Urease (UREA), EC 3.5.1.5
   2 H+ + H2O + Urea -> CO2 + 2 Ammonium  (cytosol)